Lactobacillus plantarum WJL (Tjmoutinho/Lactobacillus): genome-scale metabolic model of Lactiplantibacillus plantarum WJL
File 1350466.3.xml in the GitHub repository Tjmoutinho/Lactobacillus.

The model has 1126 reactions, 1167 metabolites and 675 genes. Metabolites by compartment: cytosol 1067, extracellular 100.
The model file names no subsystems; reactions are grouped by the subsystem or pathway that their identifiers have in BiGG, VMH, KEGG or MetaCyc, so a group may be only a fragment of its pathway.

Subsystems (reactions, genes):
- Reactions with no subsystem: 287, 247
- Transport: 108, 119
- Exchange and demand reactions: 101, 0
- Purine metabolism: 46, 40
- Pyrimidine metabolism: 43, 40
- Glycolysis / Gluconeogenesis: 22, 41
- Arginine and proline metabolism: 21, 18
- Glycine, serine and threonine metabolism: 21, 30
- Cysteine and methionine metabolism: 18, 19
- Fatty acid biosynthesis: 18, 5
- Porphyrin and chlorophyll metabolism: 17, 4
- Galactose metabolism: 16, 21
- Amino sugar and nucleotide sugar metabolism: 16, 20
- Phenylalanine, tyrosine and tryptophan biosynthesis: 16, 15
- Histidine metabolism: 15, 15
- Pentose phosphate pathway: 15, 20
- Alanine, aspartate and glutamate metabolism: 14, 19
- Pentose and glucuronate interconversions: 13, 18
- Pantothenate and CoA biosynthesis: 11, 7
- One carbon pool by folate: 11, 7
- Folate biosynthesis: 10, 9
- Starch and sucrose metabolism: 10, 16
- Glycerophospholipid metabolism: 10, 11
- Terpenoid backbone biosynthesis: 9, 13
- Pyruvate metabolism: 9, 20
- Fructose and mannose metabolism: 9, 11
- Propanoate metabolism: 8, 14
- Riboflavin metabolism: 8, 6
- Thiamine metabolism: 8, 7
- Nicotinate and nicotinamide metabolism: 8, 9
- Peptidoglycan biosynthesis: 7, 5
- Lysine biosynthesis: 7, 4
- Vitamin B6 metabolism: 7, 4
- Glyoxylate and dicarboxylate metabolism: 7, 7
- Naphthalene degradation: 7, 6
- Ubiquinone and other terpenoid-quinone biosynthesis: 7, 8
- Primary bile acid biosynthesis: 6, 6
- Anthocyanin biosynthesis: 6, 1
- Glutathione metabolism: 5, 5
- Sphingolipid metabolism: 5, 4
- beta-Alanine metabolism: 4, 4
- Streptomycin biosynthesis: 4, 5
- Atrazine degradation: 4, 3
- Geraniol degradation: 4, 2
- Steroid biosynthesis: 4, 1
- Retinol metabolism: 4, 6
- Carbon fixation in photosynthetic organisms: 4, 6
- Glycerolipid metabolism: 4, 9
- Methane metabolism: 3, 6
- Phenylalanine metabolism: 3, 4
- Phosphonate and phosphinate metabolism: 3, 3
- Taurine and hypotaurine metabolism: 3, 6
- Lysine degradation: 3, 2
- Aminobenzoate degradation: 3, 2
- Valine, leucine and isoleucine degradation: 3, 1
- Butanoate metabolism: 3, 2
- superpathway of chorismate metabolism: 3, 2
- Drug metabolism - cytochrome P450: 3, 5
- Tryptophan metabolism: 3, 2
- D-Glutamine and D-glutamate metabolism: 3, 3
- Limonene and pinene degradation: 2, 1
- Ascorbate and aldarate metabolism: 2, 2
- Inositol phosphate metabolism: 2, 1
- Arachidonic acid metabolism: 2, 1
- Ether lipid metabolism: 2, 1
- Polycyclic aromatic hydrocarbon degradation: 2, 1
- Chloroalkane and chloroalkene degradation: 2, 5
- Fatty Acid Degradation: 2, 5
- D-Alanine metabolism: 2, 2
- Carotenoid biosynthesis: 2, 2
- Glycosphingolipid biosynthesis - ganglio series: 2, 2
- Benzoate degradation: 2, 2
- Zeatin biosynthesis: 2, 1
- Drug metabolism - other enzymes: 2, 2
- Tyrosine metabolism: 2, 10
- Biosynthesis of siderophore group nonribosomal peptides: 1, 1
- S-adenosyl-L-methionine cycle I: 1, 2
- superpathway of purines degradation in plants: 1, 1
- homospermidine biosynthesis: 1, 1
- (aminomethyl)phosphonate degradation: 1, 1
- Tropane, piperidine and pyridine alkaloid biosynthesis: 1, 1
- 2-deoxy-D-glucose 6-phosphate degradation: 1, 1
- pyruvate fermentation to opines: 1, 1
- L-proline biosynthesis II (from arginine): 1, 4
- poly(ribitol phosphate) wall teichoic acid biosynthesis I (B. subtilis): 1, 1
- fructan biosynthesis: 1, 2
- glycerol degradation I: 1, 5
- citrate lyase activation: 1, 1
- Clavulanic acid biosynthesis: 1, 2
- Synthesis and degradation of ketone bodies: 1, 1
- Lipoic acid metabolism: 1, 2
- succinoglycan biosynthesis: 1, 2
- Flavone and flavonol biosynthesis: 1, 2
- rubber biosynthesis: 1, 1
- Nitrogen metabolism: 1, 1
- sophoraflavanone G biosynthesis: 1, 1
- galactitol degradation: 1, 1
- glycerol degradation V: 1, 4
- heterolactic fermentation: 1, 2
- ATP biosynthesis: 1, 4
- Citrate cycle (TCA cycle): 1, 1
- Lipopolysaccharide biosynthesis: 1, 1
- superpathway of methylglyoxal degradation: 1, 2
- aerobic respiration I (cytochrome c): 1, 1
- dibenzothiophene desulfurization: 1, 3
- lactose degradation II: 1, 1
- Cyanoamino acid metabolism: 1, 1
- ophiobolin F biosynthesis: 1, 3
- Metabolism of xenobiotics by cytochrome P450: 1, 5
- L-methionine salvage from L-homocysteine: 1, 1
- L-lysine biosynthesis V: 1, 1
- Sesquiterpenoid and triterpenoid biosynthesis: 1, 1
- Styrene degradation: 1, 1
- C5-Branched dibasic acid metabolism: 1, 1
- sedoheptulose bisphosphate bypass: 1, 3
- pentose phosphate pathway (oxidative branch) I: 1, 1
- superpathway of pentose and pentitol degradation: 1, 1
- enterobacterial common antigen biosynthesis: 1, 0
- L-leucine degradation I: 1, 0
- superpathway of ergosterol biosynthesis I: 1, 0
- L-isoleucine degradation I: 1, 0

Biomass reaction GramPositiveBiomass auto biomass: 41.2914 ATP + 0.00793966 NAD + 0.00793966 NADP + 0.00793966 CoA + 0.00793966 FAD + 0.00793966 Pyridoxal phosphate + 0.00793966 S-Adenosyl-L-methionine + 0.261005 L-Glutamate + 0.00793966 Heme + 0.00793966 Mn2+ + 0.409331 Glycine + 0.00793966 Zn2+ + 0.267561 L-Alanine + 0.0424026 GTP + 0.323695 L-Lysine + 0.148326 L-Aspartate + 0.00793966 GSH + 0.00793966 Sulfate + 0.193398 L-Arginine + 0.0261242 CTP + 0.261005 L-Glutamine + 0.216753 L-Serine + 0.00793966 TPP + 0.00793966 Cu2+ + 0.113498 L-Methionine + 0.0282247 UTP + 0.00793966 Ca2+ + 0.0544956 L-Tryptophan + 0.176189 L-Phenylalanine + 41.257 H+ + 0.11104 L-Tyrosine + 0.056954 L-Cysteine + 0.00793966 Tetrahydrofolate + 0.00793966 Cl- + 0.34746 L-Leucine + 0.0149962 dATP + 0.00793966 Putrescine + 0.0819482 L-Histidine + 0.161028 L-Proline + 0.148326 L-Asparagine + 0.00793966 Co2+ + 0.307716 L-Valine + 0.186842 L-Threonine + 0.00793966 Calomide + 0.00793966 10-Formyltetrahydrofolate + 0.00793966 K+ + 0.00793966 Riboflavin + 0.0118787 dGTP + 0.00793966 Mg + 0.00793966 Spermidine + 0.270429 L-Isoleucine + 0.00793966 5-Methyltetrahydrofolate + 0.0118787 dCTP + 0.0149962 TTP + 0.00793966 Siroheme + 0.00180606 Bactoprenyl diphosphate + 0.00793966 Fe2+ + 0.00793966 fe3 + 0.00180606 tcam + 0.00793966 ACP + 0.00793966 2-Demethylmenaquinone 8 + 0.00793966 Menaquinone 8 + 0.00858713 phosphatidylethanolamine dioctadecanoyl + 0.00858713 Phosphatidylglycerol dioctadecanoyl + 0.00793966 Ubiquinone-8 + 0.00180606 Peptidoglycan polymer (n subunits) + 0.00180606 glycerol teichoic acid (n=45), linked, unsubstituted + 0.00180606 glycerol teichoic acid (n=45), linked, D-ala substituted + 0.00180606 glycerol teichoic acid (n=45), linked, glucose substituted + 0.00858713 Diisoheptadecanoylphosphatidylethanolamine + 0.00858713 Dianteisoheptadecanoylphosphatidylethanolamine + 0.00858713 Diisoheptadecanoylphosphatidylglycerol + 0.00858713 Dianteisoheptadecanoylphosphatidylglycerol + 0.00180606 Stearoyllipoteichoic acid (n=24), linked, unsubstituted + 0.00180606 Isoheptadecanoyllipoteichoic acid (n=24), linked, unsubstituted + 0.00180606 Anteisoheptadecanoyllipoteichoic acid (n=24), linked, unsubstituted + 0.00180606 Stearoyllipoteichoic acid (n=24), linked, glucose substituted + 0.00180606 Isoheptadecanoyllipoteichoic acid (n=24), linked, glucose substituted + 0.00180606 Anteisoheptadecanoyllipoteichoic acid (n=24), linked, glucose substituted + 0.00180606 Stearoyllipoteichoic acid (n=24), linked, N-acetyl-D-glucosamine + 0.00180606 Isoheptadecanoyllipoteichoic acid (n=24), linked, N-acetyl-D-glucosamine + 0.00180606 Anteisoheptadecanoyllipoteichoic acid (n=24), linked, N-acetyl-D-glucosamine + 0.00180606 Stearoyllipoteichoic acid (n=24), linked, D-alanine substituted + 0.00180606 Isoheptadecanoyllipoteichoic acid (n=24), linked, D-alanine substituted + 0.00180606 Anteisoheptadecanoyllipoteichoic acid (n=24), linked, D-alanine substituted + 0.00858713 Stearoylcardiolipin (B. subtilis) + 0.00858713 Isoheptadecanoylcardiolipin (B. subtilis) + 0.00858713 Anteisoheptadecanoylcardiolipin (B. subtilis) + Protein biosynthesis + DNA replication + RNA transcription => 45.354 H2O + 41.257 ADP + 41.2491 Phosphate + 0.184896 PPi + 0.00793966 Dimethylbenzimidazole + 0.00793966 Cobinamide + Biomass + 0.00793966 apo-ACP + 0.00722423 Peptidoglycan polymer (n-1 subunits)